Path2Models BMID000000140634: Glycine, serine and threonine metabolism
Organism: Rickettsia rickettsii str. Hauke
10 reactions and 8 genes.
The model assigns no subsystems; reactions are grouped by the KEGG pathway of their KEGG reaction, so a group may be only a fragment of its pathway. Arrows are two-way because the pipeline did not curate directions.

reaction | equation | compartment | EC | gene rule | PMID
MNXR861_i: ATP:L-aspartate 4-phosphotransferase | ATP + L-aspartate(1-) ⇌ 4-phosphonato-L-aspartic acid(2-) + ADP | intracellular | 2.7.2.4 | RPM_06425 | -
MNXR832_i: L-Aspartate-4-semialdehyde:NADP+ oxidoreductase (phosphorylating) | H(+) + 4-phosphonato-L-aspartic acid(2-) + NADPH ⇌ L-aspartate 4-semialdehyde + NADP(+) + phosphate | intracellular | 1.2.1.11 | RPM_02400 | -
MNXR5058_i: L-threonine ammonia-lyase (2-oxobutanoate-forming) | NH4(+) + 2-oxobutanoate ⇌ L-threonine zwitterion | intracellular | 4.3.1.19 | RPM_03525 | -
MNXR2572_i: dihydrolipoylprotein:NAD+ oxidoreductase | H(+) + NADH(2-) + lipoylprotein ⇌ dihydrolipoylprotein + NAD(+) | intracellular | 1.8.1.4 | RPM_04295 or RPM_06795 | -
MNXR55550_i: S-aminomethyldihydrolipoylprotein:(6S)-tetrahydrofolate aminomethyltransferase (ammonia-forming) | NH4(+) + dihydrolipoylprotein + (6R)-5,10-methylenetetrahydrofolate ⇌ (6S)-5,6,7,8-tetrahydrofolate + S(8)-aminomethyldihydrolipoylprotein | intracellular | 2.1.2.10 | RPM_06335 | -
MNXR2619_i: 5,10-Methylenetetrahydrofolate:glycine hydroxymethyltransferase | (6R)-5,10-methylenetetrahydrofolate + H2O + glycine ⇌ L-serine + (6S)-5,6,7,8-tetrahydrofolate | intracellular | 2.1.2.1 | RPM_06335 | -
MNXR4812_i: L-serine ammonia-lyase | NH4(+) + pyruvate ⇌ L-serine | intracellular | 4.2.1.13, 4.3.1.15, 4.3.1.17, 4.3.1.19 | RPM_03525 | -
MNXR58187_i: CDP-diacylglycerol:L-serine 3-phosphatidyltransferase | H(+) + CMP + 3-sn-phosphatidyl-L-serine ⇌ a CDP-diacylglycerol + L-serine | intracellular | 2.7.8.8 | RPM_01830 | -
MNXR5465_i: L-Serine:glyoxylate aminotransferase | L-serine + glyoxylate ⇌ glycine + 3-hydroxypyruvate | intracellular | 2.6.1.45 | RPM_06335 | -
MNXR628_i: succinyl-CoA:glycine C-succinyltransferase (decarboxylating) | H(+) + glycine + succinyl-CoA(5-) ⇌ CoA + CO(2) + 5-aminolevulinate | intracellular | 2.3.1.37 | RPM_07170 | -

Genes: RPM_06425, RPM_06335, RPM_03525, RPM_02400, RPM_07170, RPM_04295, RPM_06795, RPM_01830